Transport in Lacticaseibacillus rhamnosus
Subsystem of Lactobacillus rhamnosus strain ASCC 290 (Tjmoutinho/Lactobacillus), a genome-scale metabolic model of Lacticaseibacillus rhamnosus. It holds 112 reactions and 108 genes.
The model file names no subsystems; reactions are grouped by the subsystem or pathway that their identifiers have in BiGG, VMH, KEGG or MetaCyc, so a group may be only a fragment of its pathway.

1. hydrogenase (ubiquinone-8: 2 protons), EC 1.18.99.1
   2 H+ [cytosol] + H2 [cytosol] + Ubiquinone-8 [cytosol] → 2 H+ [extracellular] + Ubiquinol-8 [cytosol]
   Genes: 47715_._129_._peg_._1951 or 47715_._129_._peg_._2697 or 47715_._129_._peg_._2698

2. L-methionine R-oxide transport via ABC system
   H2O [cytosol] + ATP [cytosol] + L-methionine R-oxide [extracellular] → ADP [cytosol] + Phosphate [cytosol] + H+ [cytosol] + L-methionine R-oxide [cytosol]
   Genes: (47715_._129_._peg_._2657 or 47715_._129_._peg_._311 or 47715_._129_._peg_._959 or 47715_._129_._peg_._961) and 47715_._129_._peg_._963

3. Lead (Pb+2) ABC transporter
   H2O [cytosol] + ATP [cytosol] + Pb [cytosol] → ADP [cytosol] + Phosphate [cytosol] + H+ [cytosol] + Pb [extracellular]
   Genes: 47715_._129_._peg_._1538 or 47715_._129_._peg_._2818

4. glycine transport in/out via proton symport, EC 2.A.3.1.-
   Glycine [extracellular] + H+ [extracellular] ⇌ Glycine [cytosol] + H+ [cytosol]
   Genes: 47715_._129_._peg_._788

5. oligopeptide-transporting ATPase, EC 3.6.3.23, 3.A.1.5.-
   H2O [cytosol] + ATP [cytosol] + L-alanylglycine [extracellular] → ADP [cytosol] + Phosphate [cytosol] + H+ [cytosol] + L-alanylglycine [cytosol]
   Genes: (47715_._129_._peg_._1393 or 47715_._129_._peg_._1678 or 47715_._129_._peg_._1814) or (47715_._129_._peg_._1391 or 47715_._129_._peg_._1681 or 47715_._129_._peg_._1816) or (47715_._129_._peg_._1394 or 47715_._129_._peg_._1679 or 47715_._129_._peg_._1815) or (47715_._129_._peg_._10 or 47715_._129_._peg_._1390 or 47715_._129_._peg_._152 or 47715_._129_._peg_._1818 or 47715_._129_._peg_._2546 or 47715_._129_._peg_._990)

6. Dipeptide transport via ABC system (ala-thr), EC 3.A.1.5.-
   H2O [cytosol] + ATP [cytosol] + ala-L-Thr-L [extracellular] → ADP [cytosol] + Phosphate [cytosol] + H+ [cytosol] + ala-L-Thr-L [cytosol]
   Genes: (47715_._129_._peg_._1393 or 47715_._129_._peg_._1678 or 47715_._129_._peg_._1814) or (47715_._129_._peg_._1391 or 47715_._129_._peg_._1681 or 47715_._129_._peg_._1816) or (47715_._129_._peg_._1394 or 47715_._129_._peg_._1679 or 47715_._129_._peg_._1815) or (47715_._129_._peg_._10 or 47715_._129_._peg_._1390 or 47715_._129_._peg_._152 or 47715_._129_._peg_._1818 or 47715_._129_._peg_._2546 or 47715_._129_._peg_._990)

7. Dipeptide transport via ABC system (ala-glu), EC 3.A.1.5.-
   H2O [cytosol] + ATP [cytosol] + ala-L-glu-L [extracellular] → ADP [cytosol] + Phosphate [cytosol] + H+ [cytosol] + ala-L-glu-L [cytosol]
   Genes: (47715_._129_._peg_._1393 or 47715_._129_._peg_._1678 or 47715_._129_._peg_._1814) or (47715_._129_._peg_._1391 or 47715_._129_._peg_._1681 or 47715_._129_._peg_._1816) or (47715_._129_._peg_._1394 or 47715_._129_._peg_._1679 or 47715_._129_._peg_._1815) or (47715_._129_._peg_._10 or 47715_._129_._peg_._1390 or 47715_._129_._peg_._152 or 47715_._129_._peg_._1818 or 47715_._129_._peg_._2546 or 47715_._129_._peg_._990)

8. salicin transport via PEP:Pyr PTS
   Phosphoenolpyruvate [cytosol] + Salicin [extracellular] ⇌ Pyruvate [cytosol] + Salicin-6P [cytosol]
   Genes: (47715_._129_._peg_._129 or 47715_._129_._peg_._1555) and (47715_._129_._peg_._1941 or 47715_._129_._peg_._259 or 47715_._129_._peg_._877) and (47715_._129_._peg_._1941 or 47715_._129_._peg_._259 or 47715_._129_._peg_._877) and (47715_._129_._peg_._1941 or 47715_._129_._peg_._259 or 47715_._129_._peg_._877)

9. D-glucosamine transport via PEP:Pyr PTS
   Phosphoenolpyruvate [cytosol] + GLUM [extracellular] ⇌ Pyruvate [cytosol] + D-Glucosamine phosphate [cytosol]
   Genes: 47715_._129_._peg_._129 or 47715_._129_._peg_._1555

10. D-fructose transport via PEP:Pyr PTS
   Phosphoenolpyruvate [cytosol] + D-Fructose [extracellular] ⇌ Pyruvate [cytosol] + D-fructose-1-phosphate [cytosol]
   Genes: (47715_._129_._peg_._1119 or 47715_._129_._peg_._275) and (47715_._129_._peg_._1119 or 47715_._129_._peg_._275) and (47715_._129_._peg_._129 or 47715_._129_._peg_._1555) and 47715_._129_._peg_._1119

11. mannitol transport via PEP:Pyr PTS
   Phosphoenolpyruvate [cytosol] + D-Mannitol [extracellular] ⇌ Pyruvate [cytosol] + D-mannitol-1-phosphate [cytosol]
   Genes: (47715_._129_._peg_._129 or 47715_._129_._peg_._1555) and 47715_._129_._peg_._2636 and 47715_._129_._peg_._2638 and 47715_._129_._peg_._2638

12. maltose transport via PEP:Pyr PTS
   Phosphoenolpyruvate [cytosol] + Maltose [extracellular] ⇌ Pyruvate [cytosol] + maltose-6-phosphate [cytosol]
   Genes: (47715_._129_._peg_._129 or 47715_._129_._peg_._1555) and (47715_._129_._peg_._2455 or 47715_._129_._peg_._270) and (47715_._129_._peg_._2455 or 47715_._129_._peg_._270)

13. sucrose transport via PEP:Pyr PTS
   Phosphoenolpyruvate [cytosol] + Sucrose [extracellular] ⇌ Pyruvate [cytosol] + 6-Phosphosucrose [cytosol]
   Genes: (47715_._129_._peg_._129 or 47715_._129_._peg_._1555) and 47715_._129_._peg_._1853 and 47715_._129_._peg_._1853

14. Galactitol transport via PEP:Pyr PTS
   Phosphoenolpyruvate [cytosol] + Dulcose [extracellular] ⇌ Pyruvate [cytosol] + Galactitol 1-phosphate [cytosol]
   Genes: (47715_._129_._peg_._129 or 47715_._129_._peg_._1555) and (47715_._129_._peg_._214 or 47715_._129_._peg_._2413)

15. N-Acetyl-D-glucosamine transport via PEP:Pyr PTS
   Phosphoenolpyruvate [cytosol] + N-Acetyl-D-glucosamine [extracellular] ⇌ Pyruvate [cytosol] + N-Acetyl-D-glucosamine 6-phosphate [cytosol]
   Genes: 47715_._129_._peg_._129 or 47715_._129_._peg_._1555

16. arbutin transport via PEP:Pyr PTS
   Phosphoenolpyruvate [cytosol] + Ursin [extracellular] ⇌ Pyruvate [cytosol] + Arbutin-6P [cytosol]
   Genes: (47715_._129_._peg_._129 or 47715_._129_._peg_._1555) and (47715_._129_._peg_._1941 or 47715_._129_._peg_._259 or 47715_._129_._peg_._877) and (47715_._129_._peg_._1941 or 47715_._129_._peg_._259 or 47715_._129_._peg_._877) and (47715_._129_._peg_._1941 or 47715_._129_._peg_._259 or 47715_._129_._peg_._877)

17. Lactose transport via PEP:Pyr PTS
   Phosphoenolpyruvate [cytosol] + LACT [extracellular] ⇌ Pyruvate [cytosol] + Lactose-6-phosphate [cytosol]
   Genes: (47715_._129_._peg_._119 or 47715_._129_._peg_._440) or (47715_._129_._peg_._121 or 47715_._129_._peg_._442) or (47715_._129_._peg_._119 or 47715_._129_._peg_._440)

18. D-sorbitol transport via PEP:Pyr PTS
   Phosphoenolpyruvate [cytosol] + Sorbitol [extracellular] ⇌ Pyruvate [cytosol] + Sorbitol 6-phosphate [cytosol]
   Genes: (47715_._129_._peg_._129 or 47715_._129_._peg_._1555) and 47715_._129_._peg_._2472 and 47715_._129_._peg_._2474

19. D-mannose transport via PEP:Pyr PTS
   Phosphoenolpyruvate [cytosol] + D-Mannose [extracellular] ⇌ Pyruvate [cytosol] + D-mannose-6-phosphate [cytosol]
   Genes: 47715_._129_._peg_._2580 or ((47715_._129_._peg_._129 or 47715_._129_._peg_._1555) and (47715_._129_._peg_._2582 or 47715_._129_._peg_._303) and 47715_._129_._peg_._2581 and 47715_._129_._peg_._2582)

20. D-glucose transport via PEP:Pyr PTS
   D-Glucose [extracellular] + Phosphoenolpyruvate [cytosol] ⇌ Pyruvate [cytosol] + D-glucose-6-phosphate [cytosol]
   Genes: (47715_._129_._peg_._129 or 47715_._129_._peg_._1555) or ((47715_._129_._peg_._2455 or 47715_._129_._peg_._270) and (47715_._129_._peg_._2455 or 47715_._129_._peg_._270))

21. trehalose transport via PEP:Pyr PTS
   Phosphoenolpyruvate [cytosol] + TRHL [extracellular] ⇌ Pyruvate [cytosol] + Trehalose 6-phosphate [cytosol]
   Genes: (47715_._129_._peg_._129 or 47715_._129_._peg_._1555) and 47715_._129_._peg_._401 and 47715_._129_._peg_._401

22. cellobiose transport via PEP:Pyr PTS
   Phosphoenolpyruvate [cytosol] + CELB [extracellular] ⇌ Pyruvate [cytosol] + cellobiose 6-phoshate [cytosol]
   Genes: ((47715_._129_._peg_._1826 or 47715_._129_._peg_._2570 or 47715_._129_._peg_._2843) and (47715_._129_._peg_._1830 or 47715_._129_._peg_._2567 or 47715_._129_._peg_._2845)) or (47715_._129_._peg_._1993 or 47715_._129_._peg_._2569 or 47715_._129_._peg_._2842)

23. Cadmium-translocating P-type ATPase, EC 3.6.3.3, 3.6.3.46, 3.A.3.-.-
   H2O [cytosol] + ATP [cytosol] + Cd2+ [cytosol] → ADP [cytosol] + Phosphate [cytosol] + H+ [cytosol] + Cd2+ [extracellular]
   Genes: 47715_._129_._peg_._1538 or 47715_._129_._peg_._2818

24. ATP phosphohydrolase (glycerol-3-phosphate-importing), EC 3.6.3.20, 7.6.2.j
   H2O [cytosol] + ATP [cytosol] + Glycerol-3-phosphate [extracellular] → ADP [cytosol] + Phosphate [cytosol] + H+ [cytosol] + Glycerol-3-phosphate [cytosol]
   Genes: 47715_._129_._peg_._2515 or 47715_._129_._peg_._2513 or 47715_._129_._peg_._2514

25. H2Ot5
   H2O [cytosol] → H2O [extracellular]

26. oligopeptide-transporting ATPase, EC 3.6.3.23, 3.A.1.5.-
   H2O [cytosol] + ATP [cytosol] + Cys-Gly [extracellular] → ADP [cytosol] + Phosphate [cytosol] + H+ [cytosol] + Cys-Gly [cytosol]
   Genes: (47715_._129_._peg_._1393 or 47715_._129_._peg_._1678 or 47715_._129_._peg_._1814) or (47715_._129_._peg_._1391 or 47715_._129_._peg_._1681 or 47715_._129_._peg_._1816) or (47715_._129_._peg_._1394 or 47715_._129_._peg_._1679 or 47715_._129_._peg_._1815) or (47715_._129_._peg_._10 or 47715_._129_._peg_._1390 or 47715_._129_._peg_._152 or 47715_._129_._peg_._1818 or 47715_._129_._peg_._2546 or 47715_._129_._peg_._990)

27. D-gluconate transport via proton symport, reversible
   H+ [extracellular] + GLCN [extracellular] ⇌ H+ [cytosol] + GLCN [cytosol]
   Genes: 47715_._129_._peg_._81

28. Ammonia transport via diffusion
   NH3 [extracellular] ⇌ NH3 [cytosol]
   Genes: 47715_._129_._peg_._426

29. hexanesulfonate transport via ABC system
   H2O [cytosol] + ATP [cytosol] + hexanesulfonate [extracellular] → ADP [cytosol] + Phosphate [cytosol] + H+ [cytosol] + hexanesulfonate [cytosol]
   Genes: 47715_._129_._peg_._2191

30. iron (II) transport via ABC system
   H2O [cytosol] + ATP [cytosol] + Fe2+ [extracellular] → ADP [cytosol] + Phosphate [cytosol] + H+ [cytosol] + Fe2+ [cytosol]
   Genes: 47715_._129_._peg_._1613 or 47715_._129_._peg_._1614

31. oligopeptide-transporting ATPase, EC 3.6.3.23, 3.A.1.5.-
   H2O [cytosol] + ATP [cytosol] + Gly-Met [extracellular] → ADP [cytosol] + Phosphate [cytosol] + H+ [cytosol] + Gly-Met [cytosol]
   Genes: (47715_._129_._peg_._1393 or 47715_._129_._peg_._1678 or 47715_._129_._peg_._1814) or (47715_._129_._peg_._1391 or 47715_._129_._peg_._1681 or 47715_._129_._peg_._1816) or (47715_._129_._peg_._1394 or 47715_._129_._peg_._1679 or 47715_._129_._peg_._1815) or (47715_._129_._peg_._10 or 47715_._129_._peg_._1390 or 47715_._129_._peg_._152 or 47715_._129_._peg_._1818 or 47715_._129_._peg_._2546 or 47715_._129_._peg_._990)

32. phosphate-transporting ATPase, EC 3.6.3.27, 3.A.1.7.-, 7.3.2.1
   H2O [cytosol] + ATP [cytosol] + Phosphate [extracellular] ⇌ ADP [cytosol] + 2 Phosphate [cytosol] + H+ [cytosol]
   Genes: (47715_._129_._peg_._1058 or 47715_._129_._peg_._688) and (47715_._129_._peg_._691 or 47715_._129_._peg_._692) and 47715_._129_._peg_._689 and 47715_._129_._peg_._690

33. nonpolar-amino-acid-transporting ATPase, EC 3.6.3.22
   H2O [cytosol] + ATP [cytosol] + L-Methionine [extracellular] → ADP [cytosol] + Phosphate [cytosol] + L-Methionine [cytosol] + H+ [cytosol]
   Genes: (47715_._129_._peg_._2657 or 47715_._129_._peg_._311 or 47715_._129_._peg_._959 or 47715_._129_._peg_._961) and 47715_._129_._peg_._963

34. cytochrome oxidase bo3 (ubiquinol-8: 2.5 protons)
   0.5 O2 [cytosol] + 2.5 H+ [cytosol] + Ubiquinol-8 [cytosol] → H2O [cytosol] + 2.5 H+ [extracellular] + Ubiquinone-8 [cytosol]
   Genes: (47715_._129_._peg_._1950 or 47715_._129_._peg_._2697 or 47715_._129_._peg_._2698) and (47715_._129_._peg_._1951 or 47715_._129_._peg_._2697 or 47715_._129_._peg_._2698)

35. Choline ABC transport
   H2O [cytosol] + ATP [cytosol] + Choline sulfate [extracellular] → ADP [cytosol] + Phosphate [cytosol] + H+ [cytosol] + Choline sulfate [cytosol]
   Genes: 47715_._129_._peg_._2756

36. zinc transport via ABC system, EC 3.A.1.15.-, 7.2.2.s
   H2O [cytosol] + ATP [cytosol] + Zn2+ [extracellular] → ADP [cytosol] + Phosphate [cytosol] + Zn2+ [cytosol] + H+ [cytosol]
   Genes: 47715_._129_._peg_._83

37. choline transport via ABC system
   H2O [cytosol] + ATP [cytosol] + Choline [extracellular] → ADP [cytosol] + Phosphate [cytosol] + H+ [cytosol] + Choline [cytosol]
   Genes: 47715_._129_._peg_._2756

38. oligopeptide-transporting ATPase, EC 3.6.3.23, 3.A.1.5.-
   H2O [cytosol] + ATP [cytosol] + ala-L-asp-L [extracellular] → ADP [cytosol] + Phosphate [cytosol] + H+ [cytosol] + ala-L-asp-L [cytosol]
   Genes: (47715_._129_._peg_._1393 or 47715_._129_._peg_._1678 or 47715_._129_._peg_._1814) or (47715_._129_._peg_._1391 or 47715_._129_._peg_._1681 or 47715_._129_._peg_._1816) or (47715_._129_._peg_._1394 or 47715_._129_._peg_._1679 or 47715_._129_._peg_._1815) or (47715_._129_._peg_._10 or 47715_._129_._peg_._1390 or 47715_._129_._peg_._152 or 47715_._129_._peg_._1818 or 47715_._129_._peg_._2546 or 47715_._129_._peg_._990)

39. melibiose transport in via symport
   H+ [extracellular] + Melibiose [extracellular] ⇌ H+ [cytosol] + Melibiose [cytosol]
   Genes: 47715_._129_._peg_._1608

40. ethanesulfonate transport via ABC system
   H2O [cytosol] + ATP [cytosol] + ethanesulfonate [extracellular] → ADP [cytosol] + Phosphate [cytosol] + H+ [cytosol] + ethanesulfonate [cytosol]
   Genes: 47715_._129_._peg_._2191

41. ATP phosphohydrolase (taurine-importing), EC 3.6.3.36, 3.A.1.17.-
   H2O [cytosol] + ATP [cytosol] + Taurine [extracellular] → ADP [cytosol] + Phosphate [cytosol] + H+ [cytosol] + Taurine [cytosol]
   Genes: 47715_._129_._peg_._2191

42. Gly-Phe ABC transporters, EC 3.A.1.5.-
   H2O [cytosol] + ATP [cytosol] + Gly-Phe [extracellular] → ADP [cytosol] + Phosphate [cytosol] + H+ [cytosol] + Gly-Phe [cytosol]
   Genes: (47715_._129_._peg_._1393 or 47715_._129_._peg_._1678 or 47715_._129_._peg_._1814) or (47715_._129_._peg_._1391 or 47715_._129_._peg_._1681 or 47715_._129_._peg_._1816) or (47715_._129_._peg_._1394 or 47715_._129_._peg_._1679 or 47715_._129_._peg_._1815) or (47715_._129_._peg_._10 or 47715_._129_._peg_._1390 or 47715_._129_._peg_._152 or 47715_._129_._peg_._1818 or 47715_._129_._peg_._2546 or 47715_._129_._peg_._990)

43. D-serine transport via proton symport, EC 2.A.3.1.-
   H+ [extracellular] + D-Serine [extracellular] ⇌ H+ [cytosol] + D-Serine [cytosol]
   Genes: 47715_._129_._peg_._788

44. SERt2, EC 2.A.42.-.-
   L-Serine [extracellular] + H+ [extracellular] ⇌ L-Serine [cytosol] + H+ [cytosol]
   Genes: 47715_._129_._peg_._788

45. D-xylose transport in via proton symport
   H+ [extracellular] + Xylose [extracellular] ⇌ H+ [cytosol] + Xylose [cytosol]
   Genes: 47715_._129_._peg_._367

46. D-methionine transport via ABC system, EC 7.4.2.j
   H2O [cytosol] + ATP [cytosol] + D-Methionine [extracellular] → ADP [cytosol] + Phosphate [cytosol] + H+ [cytosol] + D-Methionine [cytosol]
   Genes: (47715_._129_._peg_._2657 or 47715_._129_._peg_._311 or 47715_._129_._peg_._959 or 47715_._129_._peg_._961) and 47715_._129_._peg_._963

47. Butyro-betaine ABC transport
   H2O [cytosol] + ATP [cytosol] + Butyro-betaine [extracellular] → ADP [cytosol] + Phosphate [cytosol] + H+ [cytosol] + Butyro-betaine [cytosol]
   Genes: (47715_._129_._peg_._1905 or 47715_._129_._peg_._2367) and (47715_._129_._peg_._1906 or 47715_._129_._peg_._2367) and (47715_._129_._peg_._1907 or 47715_._129_._peg_._2366)

48. Gly-Cys ABC transporters, EC 3.A.1.5.-
   H2O [cytosol] + ATP [cytosol] + Gly-Cys [extracellular] → ADP [cytosol] + Phosphate [cytosol] + H+ [cytosol] + Gly-Cys [cytosol]
   Genes: (47715_._129_._peg_._1393 or 47715_._129_._peg_._1678 or 47715_._129_._peg_._1814) or (47715_._129_._peg_._1391 or 47715_._129_._peg_._1681 or 47715_._129_._peg_._1816) or (47715_._129_._peg_._1394 or 47715_._129_._peg_._1679 or 47715_._129_._peg_._1815) or (47715_._129_._peg_._10 or 47715_._129_._peg_._1390 or 47715_._129_._peg_._152 or 47715_._129_._peg_._1818 or 47715_._129_._peg_._2546 or 47715_._129_._peg_._990)

49. Xanthine ion-coupled transport, EC 2.A.40.-.-
   H+ [extracellular] + XAN [extracellular] ⇌ H+ [cytosol] + XAN [cytosol]
   Genes: 47715_._129_._peg_._891

50. oligopeptide-transporting ATPase, EC 3.6.3.23, 3.A.1.5.-
   H2O [cytosol] + ATP [cytosol] + Gly-Gln [extracellular] → ADP [cytosol] + Phosphate [cytosol] + H+ [cytosol] + Gly-Gln [cytosol]
   Genes: (47715_._129_._peg_._1393 or 47715_._129_._peg_._1678 or 47715_._129_._peg_._1814) or (47715_._129_._peg_._1391 or 47715_._129_._peg_._1681 or 47715_._129_._peg_._1816) or (47715_._129_._peg_._1394 or 47715_._129_._peg_._1679 or 47715_._129_._peg_._1815) or (47715_._129_._peg_._10 or 47715_._129_._peg_._1390 or 47715_._129_._peg_._152 or 47715_._129_._peg_._1818 or 47715_._129_._peg_._2546 or 47715_._129_._peg_._990)

51. riboflavin transport in via proton symport
   H+ [extracellular] + Riboflavin [extracellular] ⇌ H+ [cytosol] + Riboflavin [cytosol]
   Genes: 47715_._129_._peg_._1144

52. ATP phosphohydrolase (disaccharide-importing), EC 3.6.3.18
   H2O [cytosol] + ATP [cytosol] + Amylotriose [extracellular] → ADP [cytosol] + Phosphate [cytosol] + H+ [cytosol] + Amylotriose [cytosol]
   Genes: 47715_._129_._peg_._747

53. D-alanine transport via proton symport, EC 2.A.3.1.-
   H+ [extracellular] + D-Alanine [extracellular] ⇌ H+ [cytosol] + D-Alanine [cytosol]
   Genes: 47715_._129_._peg_._788 or 47715_._129_._peg_._788

54. monosaccharide-transporting ATPase, EC 3.6.3.17
   H2O [cytosol] + ATP [cytosol] + Thyminose [extracellular] → ADP [cytosol] + Phosphate [cytosol] + H+ [cytosol] + Thyminose [cytosol]
   Genes: 47715_._129_._peg_._173 and 47715_._129_._peg_._174 and 47715_._129_._peg_._175

55. Maltose-ABC transport, EC 3.6.3.18, 3.6.3.19, 3.A.1.1.-
   H2O [cytosol] + ATP [cytosol] + Maltose [extracellular] → ADP [cytosol] + Phosphate [cytosol] + H+ [cytosol] + Maltose [cytosol]
   Genes: 47715_._129_._peg_._747

56. Isethionate transport via ABC system
   H2O [cytosol] + ATP [cytosol] + Isethionate [extracellular] → ADP [cytosol] + Phosphate [cytosol] + H+ [cytosol] + Isethionate [cytosol]
   Genes: 47715_._129_._peg_._2191

57. butanesulfonate transport via ABC system
   H2O [cytosol] + ATP [cytosol] + butanesulfonate [extracellular] → ADP [cytosol] + Phosphate [cytosol] + H+ [cytosol] + butanesulfonate [cytosol]
   Genes: 47715_._129_._peg_._2191

58. L-lysine reversible transport via proton symport
   L-Lysine [extracellular] + H+ [extracellular] ⇌ L-Lysine [cytosol] + H+ [cytosol]
   Genes: 47715_._129_._peg_._1626

59. Glycine betaine transport via ABC system, EC 3.A.1.12.-
   H2O [cytosol] + ATP [cytosol] + BET [extracellular] → ADP [cytosol] + Phosphate [cytosol] + H+ [cytosol] + BET [cytosol]
   Genes: ((47715_._129_._peg_._1905 or 47715_._129_._peg_._2367) and (47715_._129_._peg_._1906 or 47715_._129_._peg_._2367) and (47715_._129_._peg_._1907 or 47715_._129_._peg_._2366)) or (47715_._129_._peg_._1907 or 47715_._129_._peg_._2366)

60. Gly-Try ABC transporters, EC 3.A.1.5.-
   H2O [cytosol] + ATP [cytosol] + Gly-Tyr [extracellular] → ADP [cytosol] + Phosphate [cytosol] + H+ [cytosol] + Gly-Tyr [cytosol]
   Genes: (47715_._129_._peg_._1393 or 47715_._129_._peg_._1678 or 47715_._129_._peg_._1814) or (47715_._129_._peg_._1391 or 47715_._129_._peg_._1681 or 47715_._129_._peg_._1816) or (47715_._129_._peg_._1394 or 47715_._129_._peg_._1679 or 47715_._129_._peg_._1815) or (47715_._129_._peg_._10 or 47715_._129_._peg_._1390 or 47715_._129_._peg_._152 or 47715_._129_._peg_._1818 or 47715_._129_._peg_._2546 or 47715_._129_._peg_._990)

61. ATP phosphohydrolase (ferric-ion-transporting), EC 3.6.3.30, 7.2.2.e
   H2O [cytosol] + ATP [cytosol] + fe3 [extracellular] → ADP [cytosol] + Phosphate [cytosol] + H+ [cytosol] + fe3 [cytosol]

62. Proton sodium antiport
   H+ [cytosol] + Na+ [extracellular] ⇌ H+ [extracellular] + Na+ [cytosol]
   Genes: 47715_._129_._peg_._532 or 47715_._129_._peg_._416 or 47715_._129_._peg_._416

63. manganese transport in via proton symport, EC 2.A.55.-.-
   Mn2+ [extracellular] + H+ [extracellular] → Mn2+ [cytosol] + H+ [cytosol]
   Genes: 47715_._129_._peg_._1732 or 47715_._129_._peg_._2163

64. cobalt transport in/out via permease (no H+)
   Co2+ [cytosol] ⇌ Co2+ [extracellular]
   Genes: 47715_._129_._peg_._516 or 47715_._129_._peg_._658

65. arsenobetaine transport in via ABC system
   H2O [cytosol] + ATP [cytosol] + ARSENOBETAINE [extracellular] → ADP [cytosol] + Phosphate [cytosol] + H+ [cytosol] + ARSENOBETAINE [cytosol]
   Genes: (47715_._129_._peg_._1905 or 47715_._129_._peg_._2367) and (47715_._129_._peg_._1906 or 47715_._129_._peg_._2367) and (47715_._129_._peg_._1907 or 47715_._129_._peg_._2366)

66. L-methionine S-oxide transport via ABC system
   H2O [cytosol] + ATP [cytosol] + L-Methionine S-oxide [extracellular] → ADP [cytosol] + Phosphate [cytosol] + H+ [cytosol] + L-Methionine S-oxide [cytosol]
   Genes: (47715_._129_._peg_._2657 or 47715_._129_._peg_._311 or 47715_._129_._peg_._959 or 47715_._129_._peg_._961) and 47715_._129_._peg_._963

67. Mercury (Hg+2) ABC transporter
   H2O [cytosol] + ATP [cytosol] + Hg2+ [cytosol] → ADP [cytosol] + Phosphate [cytosol] + H+ [cytosol] + Hg2+ [extracellular]
   Genes: 47715_._129_._peg_._1538 or 47715_._129_._peg_._2818

68. oligopeptide-transporting ATPase, EC 3.6.3.23, 3.A.1.5.-
   H2O [cytosol] + ATP [cytosol] + Ala-Leu [extracellular] → ADP [cytosol] + Phosphate [cytosol] + H+ [cytosol] + Ala-Leu [cytosol]
   Genes: (47715_._129_._peg_._1393 or 47715_._129_._peg_._1678 or 47715_._129_._peg_._1814) or (47715_._129_._peg_._1391 or 47715_._129_._peg_._1681 or 47715_._129_._peg_._1816) or (47715_._129_._peg_._1394 or 47715_._129_._peg_._1679 or 47715_._129_._peg_._1815) or (47715_._129_._peg_._10 or 47715_._129_._peg_._1390 or 47715_._129_._peg_._152 or 47715_._129_._peg_._1818 or 47715_._129_._peg_._2546 or 47715_._129_._peg_._990)

69. cysteate transport via ABC system
   H2O [cytosol] + ATP [cytosol] + L-Cysteate [extracellular] → ADP [cytosol] + Phosphate [cytosol] + H+ [cytosol] + L-Cysteate [cytosol]
   Genes: 47715_._129_._peg_._2191

70. oligopeptide-transporting ATPase, EC 3.6.3.23
   H2O [cytosol] + ATP [cytosol] + gly-asp-L [extracellular] → ADP [cytosol] + Phosphate [cytosol] + H+ [cytosol] + gly-asp-L [cytosol]
   Genes: (47715_._129_._peg_._1393 or 47715_._129_._peg_._1678 or 47715_._129_._peg_._1814) or (47715_._129_._peg_._1391 or 47715_._129_._peg_._1681 or 47715_._129_._peg_._1816) or (47715_._129_._peg_._1394 or 47715_._129_._peg_._1679 or 47715_._129_._peg_._1815) or (47715_._129_._peg_._10 or 47715_._129_._peg_._1390 or 47715_._129_._peg_._152 or 47715_._129_._peg_._1818 or 47715_._129_._peg_._2546 or 47715_._129_._peg_._990)

71. MOPS transport via ABC system
   H2O [cytosol] + ATP [cytosol] + MOPS [extracellular] → ADP [cytosol] + Phosphate [cytosol] + H+ [cytosol] + MOPS [cytosol]
   Genes: 47715_._129_._peg_._2191

72. cytochrome oxidase bd (menaquinol-8: 2 protons)
   0.5 O2 [cytosol] + 2 H+ [cytosol] + Menaquinol 8 [cytosol] → H2O [cytosol] + 2 H+ [extracellular] + Menaquinone 8 [cytosol]
   Genes: (47715_._129_._peg_._1951 or 47715_._129_._peg_._2697 or 47715_._129_._peg_._2698) or (47715_._129_._peg_._1950 or 47715_._129_._peg_._2697 or 47715_._129_._peg_._2698)

73. Crotono-betaine ABC transport
   H2O [cytosol] + ATP [cytosol] + crotonobetaine [extracellular] → ADP [cytosol] + Phosphate [cytosol] + H+ [cytosol] + crotonobetaine [cytosol]
   Genes: (47715_._129_._peg_._1905 or 47715_._129_._peg_._2367) and (47715_._129_._peg_._1906 or 47715_._129_._peg_._2367) and (47715_._129_._peg_._1907 or 47715_._129_._peg_._2366)

74. sulfoacetate transport via ABC system
   H2O [cytosol] + ATP [cytosol] + Sulfoacetate [extracellular] → ADP [cytosol] + Phosphate [cytosol] + H+ [cytosol] + Sulfoacetate [cytosol]
   Genes: 47715_._129_._peg_._2191

75. Dipeptide transport via ABC system (gly-pro-L), EC 3.A.1.5.-
   H2O [cytosol] + ATP [cytosol] + gly-pro-L [extracellular] → ADP [cytosol] + Phosphate [cytosol] + H+ [cytosol] + gly-pro-L [cytosol]
   Genes: (47715_._129_._peg_._1393 or 47715_._129_._peg_._1678 or 47715_._129_._peg_._1814) or (47715_._129_._peg_._1391 or 47715_._129_._peg_._1681 or 47715_._129_._peg_._1816) or (47715_._129_._peg_._1394 or 47715_._129_._peg_._1679 or 47715_._129_._peg_._1815) or (47715_._129_._peg_._10 or 47715_._129_._peg_._1390 or 47715_._129_._peg_._152 or 47715_._129_._peg_._1818 or 47715_._129_._peg_._2546 or 47715_._129_._peg_._990)

76. maltohexaose transport via ABC system
   H2O [cytosol] + ATP [cytosol] + Maltohexaose [extracellular] → ADP [cytosol] + Phosphate [cytosol] + H+ [cytosol] + Maltohexaose [cytosol]
   Genes: 47715_._129_._peg_._747

77. Gly-Leu ABC transporters, EC 3.A.1.5.-
   H2O [cytosol] + ATP [cytosol] + Gly-Leu [extracellular] → ADP [cytosol] + Phosphate [cytosol] + H+ [cytosol] + Gly-Leu [cytosol]
   Genes: (47715_._129_._peg_._1393 or 47715_._129_._peg_._1678 or 47715_._129_._peg_._1814) or (47715_._129_._peg_._1391 or 47715_._129_._peg_._1681 or 47715_._129_._peg_._1816) or (47715_._129_._peg_._1394 or 47715_._129_._peg_._1679 or 47715_._129_._peg_._1815) or (47715_._129_._peg_._10 or 47715_._129_._peg_._1390 or 47715_._129_._peg_._152 or 47715_._129_._peg_._1818 or 47715_._129_._peg_._2546 or 47715_._129_._peg_._990)

78. ABC-type manganese permease complex, EC 3.6.3.35, 3.A.1.15.-, 7.2.2.c
   H2O [cytosol] + ATP [cytosol] + Mn2+ [extracellular] → ADP [cytosol] + Phosphate [cytosol] + Mn2+ [cytosol] + H+ [cytosol]
   Genes: 47715_._129_._peg_._2171 and 47715_._129_._peg_._2172 and 47715_._129_._peg_._2173

79. O2 transport via diffusion
   O2 [extracellular] ⇌ O2 [cytosol]

80. Dipeptide transport via ABC system (gly-glu)
   H2O [cytosol] + ATP [cytosol] + gly-glu-L [extracellular] → ADP [cytosol] + Phosphate [cytosol] + H+ [cytosol] + gly-glu-L [cytosol]
   Genes: (47715_._129_._peg_._1393 or 47715_._129_._peg_._1678 or 47715_._129_._peg_._1814) or (47715_._129_._peg_._1391 or 47715_._129_._peg_._1681 or 47715_._129_._peg_._1816) or (47715_._129_._peg_._1394 or 47715_._129_._peg_._1679 or 47715_._129_._peg_._1815) or (47715_._129_._peg_._10 or 47715_._129_._peg_._1390 or 47715_._129_._peg_._152 or 47715_._129_._peg_._1818 or 47715_._129_._peg_._2546 or 47715_._129_._peg_._990)

81. methanesulfonate transport via ABC system
   H2O [cytosol] + ATP [cytosol] + methanesulfonate [extracellular] → ADP [cytosol] + Phosphate [cytosol] + H+ [cytosol] + methanesulfonate [cytosol]
   Genes: 47715_._129_._peg_._2191

82. oligopeptide-transporting ATPase, EC 3.6.3.23, 3.A.1.5.-
   H2O [cytosol] + ATP [cytosol] + Ala-Gln [extracellular] → ADP [cytosol] + Phosphate [cytosol] + H+ [cytosol] + Ala-Gln [cytosol]
   Genes: (47715_._129_._peg_._1393 or 47715_._129_._peg_._1678 or 47715_._129_._peg_._1814) or (47715_._129_._peg_._1391 or 47715_._129_._peg_._1681 or 47715_._129_._peg_._1816) or (47715_._129_._peg_._1394 or 47715_._129_._peg_._1679 or 47715_._129_._peg_._1815) or (47715_._129_._peg_._10 or 47715_._129_._peg_._1390 or 47715_._129_._peg_._152 or 47715_._129_._peg_._1818 or 47715_._129_._peg_._2546 or 47715_._129_._peg_._990)

83. Uracil permease, EC 2.A.40.-.-
   H+ [extracellular] + Uracil [extracellular] ⇌ H+ [cytosol] + Uracil [cytosol]
   Genes: 47715_._129_._peg_._1226

84. ATP phosphohydrolase (polar-amino-acid-importing), EC 3.6.3.21, 7.4.2.1
   H2O [cytosol] + ATP [cytosol] + L-Glutamine [extracellular] → ADP [cytosol] + Phosphate [cytosol] + L-Glutamine [cytosol] + H+ [cytosol]
   Genes: 47715_._129_._peg_._1764 or 47715_._129_._peg_._2607

85. Dipeptide transport via ABC system (met-ala), EC 3.A.1.5.-
   H2O [cytosol] + ATP [cytosol] + met-L-ala-L [extracellular] → ADP [cytosol] + Phosphate [cytosol] + H+ [cytosol] + met-L-ala-L [cytosol]
   Genes: (47715_._129_._peg_._1393 or 47715_._129_._peg_._1678 or 47715_._129_._peg_._1814) or (47715_._129_._peg_._1391 or 47715_._129_._peg_._1681 or 47715_._129_._peg_._1816) or (47715_._129_._peg_._1394 or 47715_._129_._peg_._1679 or 47715_._129_._peg_._1815) or (47715_._129_._peg_._10 or 47715_._129_._peg_._1390 or 47715_._129_._peg_._152 or 47715_._129_._peg_._1818 or 47715_._129_._peg_._2546 or 47715_._129_._peg_._990)

86. Dipeptide transport via ABC system (gly-asn), EC 3.A.1.5.-
   H2O [cytosol] + ATP [cytosol] + gly-asn-L [extracellular] → ADP [cytosol] + Phosphate [cytosol] + H+ [cytosol] + gly-asn-L [cytosol]
   Genes: (47715_._129_._peg_._1393 or 47715_._129_._peg_._1678 or 47715_._129_._peg_._1814) or (47715_._129_._peg_._1391 or 47715_._129_._peg_._1681 or 47715_._129_._peg_._1816) or (47715_._129_._peg_._1394 or 47715_._129_._peg_._1679 or 47715_._129_._peg_._1815) or (47715_._129_._peg_._10 or 47715_._129_._peg_._1390 or 47715_._129_._peg_._152 or 47715_._129_._peg_._1818 or 47715_._129_._peg_._2546 or 47715_._129_._peg_._990)

87. Potassium uptake, EC 1.A.1.-.-
   K+ [extracellular] ⇌ K+ [cytosol]
   Genes: 47715_._129_._peg_._581

88. oligopeptide-transporting ATPase, EC 3.6.3.23, 3.A.1.5.-
   H2O [cytosol] + ATP [cytosol] + Ala-His [extracellular] → ADP [cytosol] + Phosphate [cytosol] + H+ [cytosol] + Ala-His [cytosol]
   Genes: (47715_._129_._peg_._1393 or 47715_._129_._peg_._1678 or 47715_._129_._peg_._1814) or (47715_._129_._peg_._1391 or 47715_._129_._peg_._1681 or 47715_._129_._peg_._1816) or (47715_._129_._peg_._1394 or 47715_._129_._peg_._1679 or 47715_._129_._peg_._1815) or (47715_._129_._peg_._10 or 47715_._129_._peg_._1390 or 47715_._129_._peg_._152 or 47715_._129_._peg_._1818 or 47715_._129_._peg_._2546 or 47715_._129_._peg_._990)

89. thiamine transport via ABC system, EC 7.6.2.p
   H2O [cytosol] + ATP [cytosol] + Thiamin [extracellular] → ADP [cytosol] + Phosphate [cytosol] + H+ [cytosol] + Thiamin [cytosol]
   Genes: 47715_._129_._peg_._162 and 47715_._129_._peg_._163

90. Myo-inositol transporter 1
   H+ [extracellular] + L-Inositol [extracellular] ⇌ H+ [cytosol] + L-Inositol [cytosol]
   Genes: 47715_._129_._peg_._1553 or 47715_._129_._peg_._65

91. CO2 transporter via diffusion
   CO2 [extracellular] ⇌ CO2 [cytosol]

92. chlorideion transport out via diffusion
   Cl- [extracellular] → Cl- [cytosol]

93. NADH dehydrogenase (demethylmenaquinone-8 & 2.8 protons), EC 1.6.5.3
   NAD [cytosol] + 2.8 H+ [extracellular] + 2-Demethylmenaquinol 8 [cytosol] → NADH [cytosol] + 3.8 H+ [cytosol] + 2-Demethylmenaquinone 8 [cytosol]

94. Pantothenate sodium symporter
   PAN [extracellular] + Na+ [extracellular] → PAN [cytosol] + Na+ [cytosol]

95. Octadecanoate transport via proton symport
   H+ [extracellular] + ocdca [extracellular] → H+ [cytosol] + ocdca [cytosol]

96. sulfate transport in via proton symport, EC 2.A.53.-.-
   Sulfate [extracellular] + H+ [extracellular] → Sulfate [cytosol] + H+ [cytosol]

97. nonpolar-amino-acid-transporting ATPase, EC 3.6.3.22
   H2O [cytosol] + ATP [cytosol] + L-Valine [extracellular] → ADP [cytosol] + Phosphate [cytosol] + H+ [cytosol] + L-Valine [cytosol]

98. L-tryptophan transport in via proton symport, EC 2.A.3.1.-
   L-Tryptophan [extracellular] + H+ [extracellular] → L-Tryptophan [cytosol] + H+ [cytosol]

99. spermidine transport via ABC system, EC 3.6.3.31
   H2O [cytosol] + ATP [cytosol] + Spermidine [extracellular] → ADP [cytosol] + Phosphate [cytosol] + H+ [cytosol] + Spermidine [cytosol]

100. nonpolar-amino-acid-transporting ATPase, EC 3.6.3.22
   H2O [cytosol] + ATP [cytosol] + L-Isoleucine [extracellular] → ADP [cytosol] + Phosphate [cytosol] + H+ [cytosol] + L-Isoleucine [cytosol]

101. NMN permease
   Nicotinamide ribonucleotide [extracellular] → Nicotinamide ribonucleotide [cytosol]

102. folate transport via proton simport
   H+ [extracellular] + Folate [extracellular] → H+ [cytosol] + Folate [cytosol]

103. ATP phosphohydrolase (polar-amino-acid-importing), EC 3.6.3.21, 3.A.1.3.-
   H2O [cytosol] + ATP [cytosol] + L-Arginine [extracellular] → ADP [cytosol] + Phosphate [cytosol] + L-Arginine [cytosol] + H+ [cytosol]

104. calcium transport in/out via proton antiporter, EC 2.A.19.-.-
   Ca2+ [extracellular] + H+ [cytosol] → Ca2+ [cytosol] + H+ [extracellular]

105. Menaquinone transport
   Menaquinone 7 [extracellular] → Menaquinone 7 [cytosol]

106. Heme transport via ABC system
   H2O [cytosol] + ATP [cytosol] + Heme [extracellular] → ADP [cytosol] + Phosphate [cytosol] + Heme [cytosol] + H+ [cytosol]

107. Copper transport via ABC system
   H2O [cytosol] + ATP [cytosol] + Cu2+ [extracellular] → ADP [cytosol] + Phosphate [cytosol] + Cu2+ [cytosol] + H+ [cytosol]
   Genes: 47715_._129_._peg_._1538 or 47715_._129_._peg_._2818

108. Copper-transporting ATPase, EC 3.6.3.-, 3.6.3.4, 3.A.3.-.-
   H2O [cytosol] + ATP [cytosol] + Cu2+ [cytosol] → ADP [cytosol] + Phosphate [cytosol] + Cu2+ [extracellular] + H+ [cytosol]
   Genes: 47715_._129_._peg_._1538 or 47715_._129_._peg_._2818

109. Mg2+-importing ATPase, EC 3.6.3.2, 7.2.2.m
   H2O [cytosol] + ATP [cytosol] + Mg [extracellular] → ADP [cytosol] + Phosphate [cytosol] + H+ [cytosol] + Mg [cytosol]

110. magnesium transport in/out via permease (no H+), EC 1.A.35.-.-
   Mg [cytosol] ⇌ Mg [extracellular]
   Genes: 47715_._129_._peg_._516 or 47715_._129_._peg_._658

111. monosaccharide-transporting ATPase, EC 3.6.3.17
   H2O [cytosol] + ATP [cytosol] + D-Ribose [extracellular] → ADP [cytosol] + Phosphate [cytosol] + H+ [cytosol] + D-Ribose [cytosol]
   Genes: 47715_._129_._peg_._173 and 47715_._129_._peg_._174 and 47715_._129_._peg_._175

112. D-ribose transport out via ABC system, EC 3.A.1.2.-
   H2O [cytosol] + ATP [cytosol] + D-Ribose [cytosol] → ADP [cytosol] + Phosphate [cytosol] + H+ [cytosol] + D-Ribose [extracellular]
   Genes: 47715_._129_._peg_._173 and 47715_._129_._peg_._174 and 47715_._129_._peg_._175